Glycerolipid metabolism in an organism or community that the file does not name
Subsystem of model_spneumoniaeR6 (BioSystemsUM/biomeneco), a genome-scale metabolic model of an organism or community that the file does not name. It holds 6 reactions and 4 genes.

1. ATP+Glycerol=>ADP+sn-Glycerol3-phosphate (R00847_C3_in), EC 2.7.1.30
   Glycerol + ATP => ADP + sn-Glycerol 3-phosphate  (inlasmic)
   Genes: glpF or glpK

2. Acyl-[acyl-carrierprotein]+sn-Glycerol3-phosphate=>1-Acyl-sn-glycerol3-phosphate+Acyl-carrierprotein (R09380_C3_in), EC 2.3.1.15
   Acyl-[acyl-carrier protein] + sn-Glycerol 3-phosphate => Acyl-carrier protein + 1-Acyl-sn-glycerol 3-phosphate  (inlasmic)

3. Acyl-[acyl-carrierprotein]+1-Acyl-sn-glycerol3-phosphate=>Acyl-carrierprotein+Phosphatidate (R09381_C3_in), EC 2.3.1.51
   Acyl-[acyl-carrier protein] + 1-Acyl-sn-glycerol 3-phosphate => Acyl-carrier protein + Phosphatidate  (inlasmic)

4. ATP+1,2-Diacyl-sn-glycerol=>ADP+Phosphatidate (R02240_C3_in), EC 2.7.1.107
   1,2-Diacyl-sn-glycerol + ATP => Phosphatidate + ADP  (inlasmic)
   Genes: dgkA

5. UDP-glucose+1,2-Diacyl-sn-glycerol=>UDP+3-D-Glucosyl-1,2-diacylglycerol (R02689_C3_in), EC 2.4.1.157
   1,2-Diacyl-sn-glycerol + UDP-glucose => 3-D-Glucosyl-1,2-diacylglycerol + UDP  (inlasmic)
   Genes: spr0982

6. 3-D-Glucosyl-1,2-diacylglycerol+UDP-glucose=>Diglucosyl-diacylglycerol+UDP (R04377_C3_in)
   UDP-glucose + 3-D-Glucosyl-1,2-diacylglycerol => Diglucosyl-diacylglycerol + UDP  (inlasmic)